One subsystem of AGORA2 Campylobacter jejuni str NCCP No 15742, a genome-scale metabolic model of Campylobacter jejuni str NCCP No 15742, version 2.01: 8 reactions and 8 genes.

- Acetyl-CoA + L-glutamate -> N-acetyl-L-glutamate(2-) + Coenzyme A + proton in the cytosol. N-acetylglutamate synthase (EC 2.3.1.1), encoded by 1293289.3.217_2.peg.
- N(2)-acetyl-L-ornithine + Water <-> Acetate + Ornithine in the cytosol. Acetylornithine deacetylase, reversible (EC 3.5.1.14, 3.5.1.16), encoded by 1293289.3.219_8.peg.
- L-arginine + Glycine <-> guanidinoacetic acid + Ornithine in the cytosol. Glycine Amidinotransferase, Cytosolic (EC 2.1.4.1), encoded by H463_RS0101360 or WP_002860327.1.
- Carbamoyl phosphate + Ornithine <-> L-citrulline + proton + hydrogenphosphate in the cytosol. ornithine carbamoyltransferase (EC 2.1.3.3), encoded by 1293289.3.964_21.peg.
- proton + Ornithine -> Carbon dioxide + Putrescine in the cytosol. Ornithine Decarboxylase (EC 4.1.1.17), encoded by WP_002860313.1 or H463_RS0101505.
- S-Adenosylmethioninamine + Putrescine -> 5-Methylthioadenosine + proton + Spermidine in the cytosol. Spermidine Synthase (EC 2.5.1.16), no gene assigned.
- 2-acetamido-5-oxopentanoate + Nicotinamide adenine dinucleotide phosphate + hydrogenphosphate <-> N-acetyl-L-gamma-glutamyl phosphate(3-) + proton + Nicotinamide adenine dinucleotide phosphate - reduced in the cytosol. N-acetyl-g-glutamyl-phosphate reductase (EC 1.2.1.38), encoded by 1293289.3.218.peg.
- L-Glutamate 5-semialdehyde -> 1-Pyrroline-5-carboxylate + Water + proton in the cytosol. L-Glutamate 5-Semialdehyde Dehydratase (Spontaneous), no gene assigned.

Genes: 1293289.3.217_2.peg, 1293289.3.219_8.peg, 1293289.3.218.peg, H463_RS0101360, WP_002860327.1, 1293289.3.964_21.peg, WP_002860313.1, H463_RS0101505

Subsystem: Urea cycle